One subsystem of ecModel_batch (SysBioChalmers/EnzymeConstrained_humanModels), a genome-scale metabolic model of Homo sapiens: 297 reactions and 39 genes (part 1 of 2).

reaction | equation | compartment | EC | gene rule | PMID
(arm) | glycerol + NADP+ → pmet_HMR_0458 | mitochondria | - | AKR1B1 or AKR1A1 or ADH5 or AKR1B10 | -
(No1) | 1.9425e-06 prot_P15121 [extracellular] + pmet_HMR_0458 [mitochondria] → glyceraldehyde [mitochondria] + H+ [mitochondria] + NADPH [mitochondria] | several | - | AKR1B1 | -
(arm) | glyceraldehyde + H2O + NAD+ → pmet_HMR_0459 | mitochondria | - | ALDH3A2 or ALDH1B1 or ALDH9A1 or ALDH7A1 | -
(No1) | 7.9365e-05 prot_P51648 [extracellular] + pmet_HMR_0459 [mitochondria] → glycerate [mitochondria] + 2 H+ [mitochondria] + NADH [mitochondria] | several | - | ALDH3A2 | -
(No2) | 7.9365e-05 prot_P30837 [extracellular] + pmet_HMR_0459 [mitochondria] → glycerate [mitochondria] + 2 H+ [mitochondria] + NADH [mitochondria] | several | - | ALDH1B1 | -
(No3) | 7.9365e-05 prot_P49189 [extracellular] + pmet_HMR_0459 [mitochondria] → glycerate [mitochondria] + 2 H+ [mitochondria] + NADH [mitochondria] | several | - | ALDH9A1 | -
(No4) | 7.9365e-05 prot_P49419 [extracellular] + pmet_HMR_0459 [mitochondria] → glycerate [mitochondria] + 2 H+ [mitochondria] + NADH [mitochondria] | several | - | ALDH7A1 | -
(No2) | 0.0098155 prot_P14550 [extracellular] + pmet_HMR_0458 [mitochondria] → glyceraldehyde [mitochondria] + H+ [mitochondria] + NADPH [mitochondria] | several | - | AKR1A1 | -
(No3) | 9.812e-07 prot_P11766 [extracellular] + pmet_HMR_0458 [mitochondria] → glyceraldehyde [mitochondria] + H+ [mitochondria] + NADPH [mitochondria] | several | - | ADH5 | -
(No4) | 1.1067e-06 prot_O60218 [extracellular] + pmet_HMR_0458 [mitochondria] → glyceraldehyde [mitochondria] + H+ [mitochondria] + NADPH [mitochondria] | several | - | AKR1B10 | -
(arm) | lauroyl-CoA + sn-glycerol-3-phosphate → pmet_HMR_0486 | cytosol | - | GPAM or GPAT3 or GPAT4 | -
(No1) | pmet_HMR_0486 [cytosol] + 0.0030259 prot_Q9HCL2 [extracellular] → 1-acylglycerol-3P-laur [cytosol] + CoA [cytosol] | several | - | GPAM | -
(No2) | pmet_HMR_0486 [cytosol] + 0.0030259 prot_Q53EU6 [extracellular] → 1-acylglycerol-3P-laur [cytosol] + CoA [cytosol] | several | - | GPAT3 | -
(No3) | pmet_HMR_0486 [cytosol] + 0.0030259 prot_Q86UL3 [extracellular] → 1-acylglycerol-3P-laur [cytosol] + CoA [cytosol] | several | - | GPAT4 | -
(arm) | sn-glycerol-3-phosphate + tridecanoyl-CoA → pmet_HMR_0487 | cytosol | - | GPAM or GPAT3 or GPAT4 | -
(No1) | 0.0030259 prot_Q9HCL2 [extracellular] + pmet_HMR_0487 [cytosol] → 1-acylglycerol-3P-tridec [cytosol] + CoA [cytosol] | several | - | GPAM | -
(No2) | 0.0030259 prot_Q53EU6 [extracellular] + pmet_HMR_0487 [cytosol] → 1-acylglycerol-3P-tridec [cytosol] + CoA [cytosol] | several | - | GPAT3 | -
(No3) | 0.0030259 prot_Q86UL3 [extracellular] + pmet_HMR_0487 [cytosol] → 1-acylglycerol-3P-tridec [cytosol] + CoA [cytosol] | several | - | GPAT4 | -
(arm) | myristoyl-CoA + sn-glycerol-3-phosphate → pmet_HMR_0488 | cytosol | - | GPAM or GPAT3 or GPAT4 | -
(No1) | 0.0030259 prot_Q9HCL2 [extracellular] + pmet_HMR_0488 [cytosol] → 1-acylglycerol-3P-myrist [cytosol] + CoA [cytosol] | several | - | GPAM | -
(No2) | 0.0030259 prot_Q53EU6 [extracellular] + pmet_HMR_0488 [cytosol] → 1-acylglycerol-3P-myrist [cytosol] + CoA [cytosol] | several | - | GPAT3 | -
(No3) | 0.0030259 prot_Q86UL3 [extracellular] + pmet_HMR_0488 [cytosol] → 1-acylglycerol-3P-myrist [cytosol] + CoA [cytosol] | several | - | GPAT4 | -
(arm) | (9E)-tetradecenoyl-CoA + sn-glycerol-3-phosphate → pmet_HMR_0489 | cytosol | - | GPAM or GPAT3 or GPAT4 | -
(No1) | 0.0030259 prot_Q9HCL2 [extracellular] + pmet_HMR_0489 [cytosol] → 1-acylglycerol-3P-9-tetrade [cytosol] + CoA [cytosol] | several | - | GPAM | -
(No2) | 0.0030259 prot_Q53EU6 [extracellular] + pmet_HMR_0489 [cytosol] → 1-acylglycerol-3P-9-tetrade [cytosol] + CoA [cytosol] | several | - | GPAT3 | -
(No3) | 0.0030259 prot_Q86UL3 [extracellular] + pmet_HMR_0489 [cytosol] → 1-acylglycerol-3P-9-tetrade [cytosol] + CoA [cytosol] | several | - | GPAT4 | -
(arm) | (7Z)-tetradecenoyl-CoA + sn-glycerol-3-phosphate → pmet_HMR_0490 | cytosol | - | GPAM or GPAT3 or GPAT4 | -
(No1) | 0.0030259 prot_Q9HCL2 [extracellular] + pmet_HMR_0490 [cytosol] → 1-acylglycerol-3P-7-tetrade [cytosol] + CoA [cytosol] | several | - | GPAM | -
(No2) | 0.0030259 prot_Q53EU6 [extracellular] + pmet_HMR_0490 [cytosol] → 1-acylglycerol-3P-7-tetrade [cytosol] + CoA [cytosol] | several | - | GPAT3 | -
(No3) | 0.0030259 prot_Q86UL3 [extracellular] + pmet_HMR_0490 [cytosol] → 1-acylglycerol-3P-7-tetrade [cytosol] + CoA [cytosol] | several | - | GPAT4 | -
(arm) | 5-tetradecenoyl-CoA + sn-glycerol-3-phosphate → pmet_HMR_0491 | cytosol | - | GPAM or GPAT3 or GPAT4 | -
(No1) | 0.0030259 prot_Q9HCL2 [extracellular] + pmet_HMR_0491 [cytosol] → 1-acylglycerol-3P-5-tetrade [cytosol] + CoA [cytosol] | several | - | GPAM | -
(No2) | 0.0030259 prot_Q53EU6 [extracellular] + pmet_HMR_0491 [cytosol] → 1-acylglycerol-3P-5-tetrade [cytosol] + CoA [cytosol] | several | - | GPAT3 | -
(No3) | 0.0030259 prot_Q86UL3 [extracellular] + pmet_HMR_0491 [cytosol] → 1-acylglycerol-3P-5-tetrade [cytosol] + CoA [cytosol] | several | - | GPAT4 | -
(arm) | pentadecanoyl-CoA + sn-glycerol-3-phosphate → pmet_HMR_0492 | cytosol | - | GPAM or GPAT3 or GPAT4 | -
(No1) | 0.0030259 prot_Q9HCL2 [extracellular] + pmet_HMR_0492 [cytosol] → 1-acylglycerol-3P-pentade [cytosol] + CoA [cytosol] | several | - | GPAM | -
(No2) | 0.0030259 prot_Q53EU6 [extracellular] + pmet_HMR_0492 [cytosol] → 1-acylglycerol-3P-pentade [cytosol] + CoA [cytosol] | several | - | GPAT3 | -
(No3) | 0.0030259 prot_Q86UL3 [extracellular] + pmet_HMR_0492 [cytosol] → 1-acylglycerol-3P-pentade [cytosol] + CoA [cytosol] | several | - | GPAT4 | -
(arm) | palmitoyl-CoA + sn-glycerol-3-phosphate → pmet_HMR_0493 | cytosol | - | GPAM or GPAT3 or GPAT4 | -
(No1) | 0.0030259 prot_Q9HCL2 [extracellular] + pmet_HMR_0493 [cytosol] → 1-acylglycerol-3P-palm [cytosol] + CoA [cytosol] | several | - | GPAM | -
(No2) | 0.0030259 prot_Q53EU6 [extracellular] + pmet_HMR_0493 [cytosol] → 1-acylglycerol-3P-palm [cytosol] + CoA [cytosol] | several | - | GPAT3 | -
(No3) | 0.0030259 prot_Q86UL3 [extracellular] + pmet_HMR_0493 [cytosol] → 1-acylglycerol-3P-palm [cytosol] + CoA [cytosol] | several | - | GPAT4 | -
(arm) | palmitoleoyl-CoA + sn-glycerol-3-phosphate → pmet_HMR_0494 | cytosol | - | GPAM or GPAT3 or GPAT4 | -
(No1) | 0.0030259 prot_Q9HCL2 [extracellular] + pmet_HMR_0494 [cytosol] → 1-acylglycerol-3P-palmn [cytosol] + CoA [cytosol] | several | - | GPAM | -
(No2) | 0.0030259 prot_Q53EU6 [extracellular] + pmet_HMR_0494 [cytosol] → 1-acylglycerol-3P-palmn [cytosol] + CoA [cytosol] | several | - | GPAT3 | -
(No3) | 0.0030259 prot_Q86UL3 [extracellular] + pmet_HMR_0494 [cytosol] → 1-acylglycerol-3P-palmn [cytosol] + CoA [cytosol] | several | - | GPAT4 | -
(arm) | 7-hexadecenoyl-CoA + sn-glycerol-3-phosphate → pmet_HMR_0495 | cytosol | - | GPAM or GPAT3 or GPAT4 | -
(No1) | 0.0030259 prot_Q9HCL2 [extracellular] + pmet_HMR_0495 [cytosol] → 1-acylglycerol-3P-7-hexade [cytosol] + CoA [cytosol] | several | - | GPAM | -
(No2) | 0.0030259 prot_Q53EU6 [extracellular] + pmet_HMR_0495 [cytosol] → 1-acylglycerol-3P-7-hexade [cytosol] + CoA [cytosol] | several | - | GPAT3 | -
(No3) | 0.0030259 prot_Q86UL3 [extracellular] + pmet_HMR_0495 [cytosol] → 1-acylglycerol-3P-7-hexade [cytosol] + CoA [cytosol] | several | - | GPAT4 | -
(arm) | heptadecanoyl-CoA + sn-glycerol-3-phosphate → pmet_HMR_0496 | cytosol | - | GPAM or GPAT3 or GPAT4 | -
(No1) | 0.0030259 prot_Q9HCL2 [extracellular] + pmet_HMR_0496 [cytosol] → 1-acylglycerol-3P-heptade [cytosol] + CoA [cytosol] | several | - | GPAM | -
(No2) | 0.0030259 prot_Q53EU6 [extracellular] + pmet_HMR_0496 [cytosol] → 1-acylglycerol-3P-heptade [cytosol] + CoA [cytosol] | several | - | GPAT3 | -
(No3) | 0.0030259 prot_Q86UL3 [extracellular] + pmet_HMR_0496 [cytosol] → 1-acylglycerol-3P-heptade [cytosol] + CoA [cytosol] | several | - | GPAT4 | -
(arm) | (10Z)-heptadecenoyl-CoA + sn-glycerol-3-phosphate → pmet_HMR_0497 | cytosol | - | GPAM or GPAT3 or GPAT4 | -
(No1) | 0.0030259 prot_Q9HCL2 [extracellular] + pmet_HMR_0497 [cytosol] → 1-acylglycerol-3P-10-heptade [cytosol] + CoA [cytosol] | several | - | GPAM | -
(No2) | 0.0030259 prot_Q53EU6 [extracellular] + pmet_HMR_0497 [cytosol] → 1-acylglycerol-3P-10-heptade [cytosol] + CoA [cytosol] | several | - | GPAT3 | -
(No3) | 0.0030259 prot_Q86UL3 [extracellular] + pmet_HMR_0497 [cytosol] → 1-acylglycerol-3P-10-heptade [cytosol] + CoA [cytosol] | several | - | GPAT4 | -
(arm) | 9-heptadecenoyl-CoA + sn-glycerol-3-phosphate → pmet_HMR_0498 | cytosol | - | GPAM or GPAT3 or GPAT4 | -
(No1) | 0.0030259 prot_Q9HCL2 [extracellular] + pmet_HMR_0498 [cytosol] → 1-acylglycerol-3P-9-heptade [cytosol] + CoA [cytosol] | several | - | GPAM | -
(No2) | 0.0030259 prot_Q53EU6 [extracellular] + pmet_HMR_0498 [cytosol] → 1-acylglycerol-3P-9-heptade [cytosol] + CoA [cytosol] | several | - | GPAT3 | -
(No3) | 0.0030259 prot_Q86UL3 [extracellular] + pmet_HMR_0498 [cytosol] → 1-acylglycerol-3P-9-heptade [cytosol] + CoA [cytosol] | several | - | GPAT4 | -
(arm) | sn-glycerol-3-phosphate + stearoyl-CoA → pmet_HMR_0499 | cytosol | - | GPAM or GPAT3 or GPAT4 | -
(No1) | 0.0030259 prot_Q9HCL2 [extracellular] + pmet_HMR_0499 [cytosol] → 1-acylglycerol-3P-stea [cytosol] + CoA [cytosol] | several | - | GPAM | -
(No2) | 0.0030259 prot_Q53EU6 [extracellular] + pmet_HMR_0499 [cytosol] → 1-acylglycerol-3P-stea [cytosol] + CoA [cytosol] | several | - | GPAT3 | -
(No3) | 0.0030259 prot_Q86UL3 [extracellular] + pmet_HMR_0499 [cytosol] → 1-acylglycerol-3P-stea [cytosol] + CoA [cytosol] | several | - | GPAT4 | -
(arm) | (13Z)-octadecenoyl-CoA + sn-glycerol-3-phosphate → pmet_HMR_0500 | cytosol | - | GPAM or GPAT3 or GPAT4 | -
(No1) | 0.0030259 prot_Q9HCL2 [extracellular] + pmet_HMR_0500 [cytosol] → 1-acylglycerol-3P-13-octade [cytosol] + CoA [cytosol] | several | - | GPAM | -
(No2) | 0.0030259 prot_Q53EU6 [extracellular] + pmet_HMR_0500 [cytosol] → 1-acylglycerol-3P-13-octade [cytosol] + CoA [cytosol] | several | - | GPAT3 | -
(No3) | 0.0030259 prot_Q86UL3 [extracellular] + pmet_HMR_0500 [cytosol] → 1-acylglycerol-3P-13-octade [cytosol] + CoA [cytosol] | several | - | GPAT4 | -
(arm) | cis-vaccenoyl-CoA + sn-glycerol-3-phosphate → pmet_HMR_0501 | cytosol | - | GPAM or GPAT3 or GPAT4 | -
(No1) | 0.0030259 prot_Q9HCL2 [extracellular] + pmet_HMR_0501 [cytosol] → 1-acylglycerol-3P-cis-vac [cytosol] + CoA [cytosol] | several | - | GPAM | -
(No2) | 0.0030259 prot_Q53EU6 [extracellular] + pmet_HMR_0501 [cytosol] → 1-acylglycerol-3P-cis-vac [cytosol] + CoA [cytosol] | several | - | GPAT3 | -
(No3) | 0.0030259 prot_Q86UL3 [extracellular] + pmet_HMR_0501 [cytosol] → 1-acylglycerol-3P-cis-vac [cytosol] + CoA [cytosol] | several | - | GPAT4 | -
(arm) | oleoyl-CoA + sn-glycerol-3-phosphate → pmet_HMR_0502 | cytosol | - | GPAM or GPAT3 or GPAT4 | -
(No1) | 0.0030259 prot_Q9HCL2 [extracellular] + pmet_HMR_0502 [cytosol] → 1-acylglycerol-3P-ol [cytosol] + CoA [cytosol] | several | - | GPAM | -
(No2) | 0.0030259 prot_Q53EU6 [extracellular] + pmet_HMR_0502 [cytosol] → 1-acylglycerol-3P-ol [cytosol] + CoA [cytosol] | several | - | GPAT3 | -
(No3) | 0.0030259 prot_Q86UL3 [extracellular] + pmet_HMR_0502 [cytosol] → 1-acylglycerol-3P-ol [cytosol] + CoA [cytosol] | several | - | GPAT4 | -
(arm) | (9E)-octadecenoyl-CoA + sn-glycerol-3-phosphate → pmet_HMR_0503 | cytosol | - | GPAM or GPAT3 or GPAT4 | -
(No1) | 0.0030259 prot_Q9HCL2 [extracellular] + pmet_HMR_0503 [cytosol] → 1-acylglycerol-3P-9-octade [cytosol] + CoA [cytosol] | several | - | GPAM | -
(No2) | 0.0030259 prot_Q53EU6 [extracellular] + pmet_HMR_0503 [cytosol] → 1-acylglycerol-3P-9-octade [cytosol] + CoA [cytosol] | several | - | GPAT3 | -
(No3) | 0.0030259 prot_Q86UL3 [extracellular] + pmet_HMR_0503 [cytosol] → 1-acylglycerol-3P-9-octade [cytosol] + CoA [cytosol] | several | - | GPAT4 | -
(arm) | (7Z)-octadecenoyl-CoA + sn-glycerol-3-phosphate → pmet_HMR_0504 | cytosol | - | GPAM or GPAT3 or GPAT4 | -
(No1) | 0.0030259 prot_Q9HCL2 [extracellular] + pmet_HMR_0504 [cytosol] → 1-acylglycerol-3P-7-octade [cytosol] + CoA [cytosol] | several | - | GPAM | -
(No2) | 0.0030259 prot_Q53EU6 [extracellular] + pmet_HMR_0504 [cytosol] → 1-acylglycerol-3P-7-octade [cytosol] + CoA [cytosol] | several | - | GPAT3 | -
(No3) | 0.0030259 prot_Q86UL3 [extracellular] + pmet_HMR_0504 [cytosol] → 1-acylglycerol-3P-7-octade [cytosol] + CoA [cytosol] | several | - | GPAT4 | -
(arm) | (6Z,9Z)-octadecadienoyl-CoA + sn-glycerol-3-phosphate → pmet_HMR_0505 | cytosol | - | GPAM or GPAT3 or GPAT4 | -
(No1) | 0.0030259 prot_Q9HCL2 [extracellular] + pmet_HMR_0505 [cytosol] → 1-acylglycerol-3P-6,9-octa [cytosol] + CoA [cytosol] | several | - | GPAM | -
(No2) | 0.0030259 prot_Q53EU6 [extracellular] + pmet_HMR_0505 [cytosol] → 1-acylglycerol-3P-6,9-octa [cytosol] + CoA [cytosol] | several | - | GPAT3 | -
(No3) | 0.0030259 prot_Q86UL3 [extracellular] + pmet_HMR_0505 [cytosol] → 1-acylglycerol-3P-6,9-octa [cytosol] + CoA [cytosol] | several | - | GPAT4 | -
(arm) | nonadecanoyl-CoA + sn-glycerol-3-phosphate → pmet_HMR_0506 | cytosol | - | GPAM or GPAT3 or GPAT4 | -
(No1) | 0.0030259 prot_Q9HCL2 [extracellular] + pmet_HMR_0506 [cytosol] → 1-acylglycerol-3P-nanode [cytosol] + CoA [cytosol] | several | - | GPAM | -
(No2) | 0.0030259 prot_Q53EU6 [extracellular] + pmet_HMR_0506 [cytosol] → 1-acylglycerol-3P-nanode [cytosol] + CoA [cytosol] | several | - | GPAT3 | -
(No3) | 0.0030259 prot_Q86UL3 [extracellular] + pmet_HMR_0506 [cytosol] → 1-acylglycerol-3P-nanode [cytosol] + CoA [cytosol] | several | - | GPAT4 | -
(arm) | eicosanoyl-CoA + sn-glycerol-3-phosphate → pmet_HMR_0507 | cytosol | - | GPAM or GPAT3 or GPAT4 | -
(No1) | 0.0030259 prot_Q9HCL2 [extracellular] + pmet_HMR_0507 [cytosol] → 1-acylglycerol-3P-eico [cytosol] + CoA [cytosol] | several | - | GPAM | -
(No2) | 0.0030259 prot_Q53EU6 [extracellular] + pmet_HMR_0507 [cytosol] → 1-acylglycerol-3P-eico [cytosol] + CoA [cytosol] | several | - | GPAT3 | -
(No3) | 0.0030259 prot_Q86UL3 [extracellular] + pmet_HMR_0507 [cytosol] → 1-acylglycerol-3P-eico [cytosol] + CoA [cytosol] | several | - | GPAT4 | -
(arm) | (13Z)-eicosenoyl-CoA + sn-glycerol-3-phosphate → pmet_HMR_0508 | cytosol | - | GPAM or GPAT3 or GPAT4 | -
(No1) | 0.0030259 prot_Q9HCL2 [extracellular] + pmet_HMR_0508 [cytosol] → 1-acylglycerol-3P-13-eicose [cytosol] + CoA [cytosol] | several | - | GPAM | -
(No2) | 0.0030259 prot_Q53EU6 [extracellular] + pmet_HMR_0508 [cytosol] → 1-acylglycerol-3P-13-eicose [cytosol] + CoA [cytosol] | several | - | GPAT3 | -
(No3) | 0.0030259 prot_Q86UL3 [extracellular] + pmet_HMR_0508 [cytosol] → 1-acylglycerol-3P-13-eicose [cytosol] + CoA [cytosol] | several | - | GPAT4 | -
(arm) | (11Z)-eicosenoyl-CoA + sn-glycerol-3-phosphate → pmet_HMR_0509 | cytosol | - | GPAM or GPAT3 or GPAT4 | -
(No1) | 0.0030259 prot_Q9HCL2 [extracellular] + pmet_HMR_0509 [cytosol] → 1-acylglycerol-3P-11-eico [cytosol] + CoA [cytosol] | several | - | GPAM | -
(No2) | 0.0030259 prot_Q53EU6 [extracellular] + pmet_HMR_0509 [cytosol] → 1-acylglycerol-3P-11-eico [cytosol] + CoA [cytosol] | several | - | GPAT3 | -
(No3) | 0.0030259 prot_Q86UL3 [extracellular] + pmet_HMR_0509 [cytosol] → 1-acylglycerol-3P-11-eico [cytosol] + CoA [cytosol] | several | - | GPAT4 | -
(arm) | 9-eicosenoyl-CoA + sn-glycerol-3-phosphate → pmet_HMR_0510 | cytosol | - | GPAM or GPAT3 or GPAT4 | -
(No1) | 0.0030259 prot_Q9HCL2 [extracellular] + pmet_HMR_0510 [cytosol] → 1-acylglycerol-3P-9-eicose [cytosol] + CoA [cytosol] | several | - | GPAM | -
(No2) | 0.0030259 prot_Q53EU6 [extracellular] + pmet_HMR_0510 [cytosol] → 1-acylglycerol-3P-9-eicose [cytosol] + CoA [cytosol] | several | - | GPAT3 | -
(No3) | 0.0030259 prot_Q86UL3 [extracellular] + pmet_HMR_0510 [cytosol] → 1-acylglycerol-3P-9-eicose [cytosol] + CoA [cytosol] | several | - | GPAT4 | -
(arm) | (8Z,11Z)-eicosadienoyl-CoA + sn-glycerol-3-phosphate → pmet_HMR_0511 | cytosol | - | GPAM or GPAT3 or GPAT4 | -
(No1) | 0.0030259 prot_Q9HCL2 [extracellular] + pmet_HMR_0511 [cytosol] → 1-acylglycerol-3P-8,11-eico [cytosol] + CoA [cytosol] | several | - | GPAM | -
(No2) | 0.0030259 prot_Q53EU6 [extracellular] + pmet_HMR_0511 [cytosol] → 1-acylglycerol-3P-8,11-eico [cytosol] + CoA [cytosol] | several | - | GPAT3 | -
(No3) | 0.0030259 prot_Q86UL3 [extracellular] + pmet_HMR_0511 [cytosol] → 1-acylglycerol-3P-8,11-eico [cytosol] + CoA [cytosol] | several | - | GPAT4 | -
(arm) | (5Z,8Z,11Z)-eicosatrienoyl-CoA + sn-glycerol-3-phosphate → pmet_HMR_0512 | cytosol | - | GPAM or GPAT3 or GPAT4 | -
(No1) | 0.0030259 prot_Q9HCL2 [extracellular] + pmet_HMR_0512 [cytosol] → 1-acylglycerol-3P-5,8,11-eico [cytosol] + CoA [cytosol] | several | - | GPAM | -
(No2) | 0.0030259 prot_Q53EU6 [extracellular] + pmet_HMR_0512 [cytosol] → 1-acylglycerol-3P-5,8,11-eico [cytosol] + CoA [cytosol] | several | - | GPAT3 | -
(No3) | 0.0030259 prot_Q86UL3 [extracellular] + pmet_HMR_0512 [cytosol] → 1-acylglycerol-3P-5,8,11-eico [cytosol] + CoA [cytosol] | several | - | GPAT4 | -
(arm) | heneicosanoyl-CoA + sn-glycerol-3-phosphate → pmet_HMR_0513 | cytosol | - | GPAM or GPAT3 or GPAT4 | -
(No1) | 0.0030259 prot_Q9HCL2 [extracellular] + pmet_HMR_0513 [cytosol] → 1-acylglycerol-3P-heneico [cytosol] + CoA [cytosol] | several | - | GPAM | -
(No2) | 0.0030259 prot_Q53EU6 [extracellular] + pmet_HMR_0513 [cytosol] → 1-acylglycerol-3P-heneico [cytosol] + CoA [cytosol] | several | - | GPAT3 | -
(No3) | 0.0030259 prot_Q86UL3 [extracellular] + pmet_HMR_0513 [cytosol] → 1-acylglycerol-3P-heneico [cytosol] + CoA [cytosol] | several | - | GPAT4 | -
(arm) | docosanoyl-CoA + sn-glycerol-3-phosphate → pmet_HMR_0514 | cytosol | - | GPAM or GPAT3 or GPAT4 | -
(No1) | 0.0030259 prot_Q9HCL2 [extracellular] + pmet_HMR_0514 [cytosol] → 1-acylglycerol-3P-docosa [cytosol] + CoA [cytosol] | several | - | GPAM | -
(No2) | 0.0030259 prot_Q53EU6 [extracellular] + pmet_HMR_0514 [cytosol] → 1-acylglycerol-3P-docosa [cytosol] + CoA [cytosol] | several | - | GPAT3 | -
(No3) | 0.0030259 prot_Q86UL3 [extracellular] + pmet_HMR_0514 [cytosol] → 1-acylglycerol-3P-docosa [cytosol] + CoA [cytosol] | several | - | GPAT4 | -
(arm) | (13Z)-docosenoyl-CoA + sn-glycerol-3-phosphate → pmet_HMR_0515 | cytosol | - | GPAM or GPAT3 or GPAT4 | -
(No1) | 0.0030259 prot_Q9HCL2 [extracellular] + pmet_HMR_0515 [cytosol] → 1-acylglycerol-3P-13-docose [cytosol] + CoA [cytosol] | several | - | GPAM | -
(No2) | 0.0030259 prot_Q53EU6 [extracellular] + pmet_HMR_0515 [cytosol] → 1-acylglycerol-3P-13-docose [cytosol] + CoA [cytosol] | several | - | GPAT3 | -
(No3) | 0.0030259 prot_Q86UL3 [extracellular] + pmet_HMR_0515 [cytosol] → 1-acylglycerol-3P-13-docose [cytosol] + CoA [cytosol] | several | - | GPAT4 | -
(arm) | (11Z)-docosenoyl-CoA + sn-glycerol-3-phosphate → pmet_HMR_0516 | cytosol | - | GPAM or GPAT3 or GPAT4 | -
(No1) | 0.0030259 prot_Q9HCL2 [extracellular] + pmet_HMR_0516 [cytosol] → 1-acylglycerol-3P-11-docose [cytosol] + CoA [cytosol] | several | - | GPAM | -
(No2) | 0.0030259 prot_Q53EU6 [extracellular] + pmet_HMR_0516 [cytosol] → 1-acylglycerol-3P-11-docose [cytosol] + CoA [cytosol] | several | - | GPAT3 | -
(No3) | 0.0030259 prot_Q86UL3 [extracellular] + pmet_HMR_0516 [cytosol] → 1-acylglycerol-3P-11-docose [cytosol] + CoA [cytosol] | several | - | GPAT4 | -
(arm) | sn-glycerol-3-phosphate + tricosanoyl-CoA → pmet_HMR_0517 | cytosol | - | GPAM or GPAT3 or GPAT4 | -
(No1) | 0.0030259 prot_Q9HCL2 [extracellular] + pmet_HMR_0517 [cytosol] → 1-acylglycerol-3P-trico [cytosol] + CoA [cytosol] | several | - | GPAM | -
(No2) | 0.0030259 prot_Q53EU6 [extracellular] + pmet_HMR_0517 [cytosol] → 1-acylglycerol-3P-trico [cytosol] + CoA [cytosol] | several | - | GPAT3 | -
(No3) | 0.0030259 prot_Q86UL3 [extracellular] + pmet_HMR_0517 [cytosol] → 1-acylglycerol-3P-trico [cytosol] + CoA [cytosol] | several | - | GPAT4 | -
(arm) | sn-glycerol-3-phosphate + tetracosanoyl-CoA → pmet_HMR_0518 | cytosol | - | GPAM or GPAT3 or GPAT4 | -
(No1) | 0.0030259 prot_Q9HCL2 [extracellular] + pmet_HMR_0518 [cytosol] → 1-acylglycerol-3P-tetraco [cytosol] + CoA [cytosol] | several | - | GPAM | -
(No2) | 0.0030259 prot_Q53EU6 [extracellular] + pmet_HMR_0518 [cytosol] → 1-acylglycerol-3P-tetraco [cytosol] + CoA [cytosol] | several | - | GPAT3 | -
(No3) | 0.0030259 prot_Q86UL3 [extracellular] + pmet_HMR_0518 [cytosol] → 1-acylglycerol-3P-tetraco [cytosol] + CoA [cytosol] | several | - | GPAT4 | -
(arm) | (15Z)-tetracosenoyl-CoA + sn-glycerol-3-phosphate → pmet_HMR_0519 | cytosol | - | GPAM or GPAT3 or GPAT4 | -
(No1) | 0.0030259 prot_Q9HCL2 [extracellular] + pmet_HMR_0519 [cytosol] → 1-acylglycerol-3P-15-tetra [cytosol] + CoA [cytosol] | several | - | GPAM | -
(No2) | 0.0030259 prot_Q53EU6 [extracellular] + pmet_HMR_0519 [cytosol] → 1-acylglycerol-3P-15-tetra [cytosol] + CoA [cytosol] | several | - | GPAT3 | -
(No3) | 0.0030259 prot_Q86UL3 [extracellular] + pmet_HMR_0519 [cytosol] → 1-acylglycerol-3P-15-tetra [cytosol] + CoA [cytosol] | several | - | GPAT4 | -
(arm) | hexacosanoyl-CoA + sn-glycerol-3-phosphate → pmet_HMR_0520 | cytosol | - | GPAM or GPAT3 or GPAT4 | -
(No1) | 0.0030259 prot_Q9HCL2 [extracellular] + pmet_HMR_0520 [cytosol] → 1-acylglycerol-3P-hexacosa [cytosol] + CoA [cytosol] | several | - | GPAM | -
(No2) | 0.0030259 prot_Q53EU6 [extracellular] + pmet_HMR_0520 [cytosol] → 1-acylglycerol-3P-hexacosa [cytosol] + CoA [cytosol] | several | - | GPAT3 | -
(No3) | 0.0030259 prot_Q86UL3 [extracellular] + pmet_HMR_0520 [cytosol] → 1-acylglycerol-3P-hexacosa [cytosol] + CoA [cytosol] | several | - | GPAT4 | -
(arm) | hexacosenoyl-CoA + sn-glycerol-3-phosphate → pmet_HMR_0521 | cytosol | - | GPAM or GPAT3 or GPAT4 | -
(No1) | 0.0030259 prot_Q9HCL2 [extracellular] + pmet_HMR_0521 [cytosol] → 1-acylglycerol-3P-hexecose [cytosol] + CoA [cytosol] | several | - | GPAM | -
(No2) | 0.0030259 prot_Q53EU6 [extracellular] + pmet_HMR_0521 [cytosol] → 1-acylglycerol-3P-hexecose [cytosol] + CoA [cytosol] | several | - | GPAT3 | -
(No3) | 0.0030259 prot_Q86UL3 [extracellular] + pmet_HMR_0521 [cytosol] → 1-acylglycerol-3P-hexecose [cytosol] + CoA [cytosol] | several | - | GPAT4 | -

Subsystem: Glycerolipid metabolism